One subsystem of Tepidimicrobiaceae_MAG_02__testmultiplegenomes_RAST_fbamodel_SEED_model (TheMEMOLab/SalmonMicrobialGenomeAtlas_SMGA), a genome-scale metabolic model of an organism or community that the file does not name: 3 reactions and 3 genes.
The model file names no subsystems; reactions are grouped by the subsystem or pathway that their identifiers have in BiGG, VMH, KEGG or MetaCyc, so a group may be only a fragment of its pathway.

1. UDP-N-acetylmuramate:L-alanine ligase (ADP-forming), EC 6.3.2.8
   ATP + L-Alanine + UDP-MurNAc → ADP + Phosphate + H+ + UDP-N-acetylmuramoyl-L-alanine  (cytosol_0)
   Genes: Tepidimicrobiaceae_MAG_02__testmultiplegenomes.RAST.CDS.1993

2. UDP-N-acetylmuramoyl-L-alanine:D-glutamate ligase(ADP-forming), EC 6.3.2.9
   ATP + D-Glutamate + UDP-N-acetylmuramoyl-L-alanine → ADP + Phosphate + H+ + UDP-N-acetylmuramoyl-L-alanyl-D-glutamate  (cytosol_0)
   Genes: Tepidimicrobiaceae_MAG_02__testmultiplegenomes.RAST.CDS.2046

3. glutamate racemase, EC 5.1.1.3
   L-Glutamate ⇌ D-Glutamate  (cytosol_0)
   Genes: Tepidimicrobiaceae_MAG_02__testmultiplegenomes.RAST.CDS.418

Subsystem: D-Glutamine and D-glutamate metabolism